Cardiolipin Biosynthesis CL(18:0/22:6(4Z,7Z,10Z,13Z,16Z,19Z)/20:3(11Z,14Z,17Z)/22:6(4Z,7Z,10Z,13Z,16Z,19Z)) (SMP0651620)

Organism: Rattus norvegicus
Category: Metabolite Pathway / Metabolic

Description
Cardiolipin (CL) is an important component of the inner mitochondrial membrane where it constitutes about 20% of the total lipid composition. It is essential for the optimal function of numerous enzymes that are involved in mitochondrial energy metabolism (Wikipedia). Cardiolipin biosynthesis occurs mainly in the mitochondria, but there also exists an alternative synthesis route for CDP-diacylglycerol that takes place in the endoplasmic reticulum. This second route may supplement this pathway. All membrane-localized enzymes are coloured dark green in the image. First, dihydroxyacetone phosphate (or glycerone phosphate) from glycolysis is used by the cytosolic enzyme glycerol-3-phosphate dehydrogenase [NAD(+)] to synthesize sn-glycerol 3-phosphate. Second, the mitochondrial outer membrane enzyme glycerol-3-phosphate acyltransferase esterifies an acyl-group to the sn-1 position of sn-glycerol 3-phosphate to form 1-acyl-sn-glycerol 3-phosphate (lysophosphatidic acid or LPA). Third, the enzyme 1-acyl-sn-glycerol-3-phosphate acyltransferase converts LPA into phosphatidic acid (PA or 1,2-diacyl-sn-glycerol 3-phosphate) by esterifying an acyl-group to the sn-2 position of the glycerol backbone. PA is then transferred to the inner mitochondrial membrane to continue cardiolipin synthesis. Fourth, magnesium-dependent phosphatidate cytidylyltransferase catalyzes the conversion of PA into CDP-diacylglycerol. Fifth, CDP-diacylglycerol--glycerol-3-phosphate 3-phosphatidyltransferase synthesizes phosphatidylglycerophosphate (PGP). Sixth, phosphatidylglycerophosphatase and protein-tyrosine phosphatase dephosphorylates PGP to form phosphatidylglycerol (PG). Last, cardiolipin synthase catalyzes the synthesis of cardiolipin by transferring a phosphatidyl group from a second CDP-diacylglycerol to PG. It requires a divalent metal cation cofactor.

References
PMID 15057822, PMID 22673903, PMID 15489334, PMID 15632090